Cardiolipin Biosynthesis CL(10:0/10:0/11:0/12:0) (SMP0596646)

Organism: Rattus norvegicus
Category: Metabolite Pathway / Metabolic
Propagated by homology from SMP0175309

Description
Cardiolipin (CL) is an important component of the inner mitochondrial membrane where it constitutes about 20% of the total lipid composition. It is essential for the optimal function of numerous enzymes that are involved in mitochondrial energy metabolism (Wikipedia). Cardiolipin biosynthesis occurs mainly in the mitochondria, but there also exists an alternative synthesis route for CDP-diacylglycerol that takes place in the endoplasmic reticulum. This second route may supplement this pathway. All membrane-localized enzymes are coloured dark green in the image. First, dihydroxyacetone phosphate (or glycerone phosphate) from glycolysis is used by the cytosolic enzyme glycerol-3-phosphate dehydrogenase [NAD(+)] to synthesize sn-glycerol 3-phosphate. Second, the mitochondrial outer membrane enzyme glycerol-3-phosphate acyltransferase esterifies an acyl-group to the sn-1 position of sn-glycerol 3-phosphate to form 1-acyl-sn-glycerol 3-phosphate (lysophosphatidic acid or LPA). Third, the enzyme 1-acyl-sn-glycerol-3-phosphate acyltransferase converts LPA into phosphatidic acid (PA or 1,2-diacyl-sn-glycerol 3-phosphate) by esterifying an acyl-group to the sn-2 position of the glycerol backbone. PA is then transferred to the inner mitochondrial membrane to continue cardiolipin synthesis. Fourth, magnesium-dependent phosphatidate cytidylyltransferase catalyzes the conversion of PA into CDP-diacylglycerol. Fifth, CDP-diacylglycerol--glycerol-3-phosphate 3-phosphatidyltransferase synthesizes phosphatidylglycerophosphate (PGP). Sixth, phosphatidylglycerophosphatase and protein-tyrosine phosphatase dephosphorylates PGP to form phosphatidylglycerol (PG). Last, cardiolipin synthase catalyzes the synthesis of cardiolipin by transferring a phosphatidyl group from a second CDP-diacylglycerol to PG. It requires a divalent metal cation cofactor.

References
PMID 15057822, PMID 22673903, PMID 15489334, PMID 15632090